Reactions with no subsystem in an organism or community that the file does not name (part 12 of 22)
Subsystem of iFX1172 (FengxuSysbio/eciFX1172), a genome-scale metabolic model of an organism or community that the file does not name. It holds 3218 reactions and 664 genes.

- 3-Oxotridecanoyl-[acyl-carrier protein] + H+ + Nicotinamide adenine dinucleotide phosphate - reduced → (R)-3-Hydroxytridecanoyl-[acyl-carrier protein] + Nicotinamide adenine dinucleotide phosphate in the cytoplasm. 3-oxoacyl-[acyl-carrier-protein] reductase (n-C13:0) (EC 1.1.1.100), encoded by GA0070618_4096. Included by getModelFromHomology
- (R)-3-Hydroxytridecanoyl-[acyl-carrier protein] + Nicotinamide adenine dinucleotide phosphate → 3-Oxotridecanoyl-[acyl-carrier protein] + H+ + Nicotinamide adenine dinucleotide phosphate - reduced in the cytoplasm. 3OAR130_reverse_num4 (EC 1.1.1.100), encoded by GA0070618_4096.
- 3-Oxotridecanoyl-[acyl-carrier protein] + H+ + Nicotinamide adenine dinucleotide phosphate - reduced → (R)-3-Hydroxytridecanoyl-[acyl-carrier protein] + Nicotinamide adenine dinucleotide phosphate in the cytoplasm. 3-oxoacyl-[acyl-carrier-protein] reductase (n-C13:0) (EC 1.1.1.100), encoded by GA0070618_4136. Included by getModelFromHomology
- (R)-3-Hydroxytridecanoyl-[acyl-carrier protein] + Nicotinamide adenine dinucleotide phosphate → 3-Oxotridecanoyl-[acyl-carrier protein] + H+ + Nicotinamide adenine dinucleotide phosphate - reduced in the cytoplasm. 3OAR130_reverse_num5 (EC 1.1.1.100), encoded by GA0070618_4136.
- 3-Oxotridecanoyl-[acyl-carrier protein] + H+ + Nicotinamide adenine dinucleotide phosphate - reduced → (R)-3-Hydroxytridecanoyl-[acyl-carrier protein] + Nicotinamide adenine dinucleotide phosphate in the cytoplasm. 3-oxoacyl-[acyl-carrier-protein] reductase (n-C13:0) (EC 1.1.1.100), encoded by GA0070618_5042. Included by getModelFromHomology
- (R)-3-Hydroxytridecanoyl-[acyl-carrier protein] + Nicotinamide adenine dinucleotide phosphate → 3-Oxotridecanoyl-[acyl-carrier protein] + H+ + Nicotinamide adenine dinucleotide phosphate - reduced in the cytoplasm. 3OAR130_reverse_num6 (EC 1.1.1.100), encoded by GA0070618_5042.
- 3-Oxotridecanoyl-[acyl-carrier protein] + H+ + Nicotinamide adenine dinucleotide phosphate - reduced → (R)-3-Hydroxytridecanoyl-[acyl-carrier protein] + Nicotinamide adenine dinucleotide phosphate in the cytoplasm. 3-oxoacyl-[acyl-carrier-protein] reductase (n-C13:0) (EC 1.1.1.100), encoded by GA0070618_5057. Included by getModelFromHomology
- (R)-3-Hydroxytridecanoyl-[acyl-carrier protein] + Nicotinamide adenine dinucleotide phosphate → 3-Oxotridecanoyl-[acyl-carrier protein] + H+ + Nicotinamide adenine dinucleotide phosphate - reduced in the cytoplasm. 3OAR130_reverse_num7 (EC 1.1.1.100), encoded by GA0070618_5057.
- H+ + Malonyl-[acyl-carrier protein] + Undecanoyl-ACP (n-C11:0ACP) → 3-Oxotridecanoyl-[acyl-carrier protein] + acyl carrier protein + CO2 in the cytoplasm. 3-oxoacyl-[acyl-carrier-protein] synthase (n-C13:0) (EC 2.3.1.179), encoded by GA0070618_5558. Included by getModelFromHomology
- H+ + Nicotinamide adenine dinucleotide phosphate - reduced + trans-undec-2-enoyl-[acyl-carrier protein] → Nicotinamide adenine dinucleotide phosphate + Undecanoyl-ACP (n-C11:0ACP) in the cytoplasm. enoyl-[acyl-carrier-protein] reductase (NADPH) (n-C11:0) (EC 1.3.1.10), encoded by GA0070618_4137. Included by getModelFromHomology
- (R)-3-Hydroxyundecanoyl-[acyl-carrier protein] + Nicotinamide adenine dinucleotide phosphate → 3-Oxoundecanoyl-[acyl-carrier protein] + H+ + Nicotinamide adenine dinucleotide phosphate - reduced in the cytoplasm. 3OAR110_reverse_num1 (EC 1.1.1.100), encoded by GA0070618_1814.
- 3-Oxoundecanoyl-[acyl-carrier protein] + H+ + Nicotinamide adenine dinucleotide phosphate - reduced → (R)-3-Hydroxyundecanoyl-[acyl-carrier protein] + Nicotinamide adenine dinucleotide phosphate in the cytoplasm. 3-oxoacyl-[acyl-carrier-protein] reductase (n-C11:0) (EC 1.1.1.100), encoded by GA0070618_2266. Included by getModelFromHomology
- (R)-3-Hydroxyundecanoyl-[acyl-carrier protein] + Nicotinamide adenine dinucleotide phosphate → 3-Oxoundecanoyl-[acyl-carrier protein] + H+ + Nicotinamide adenine dinucleotide phosphate - reduced in the cytoplasm. 3OAR110_reverse_num2 (EC 1.1.1.100), encoded by GA0070618_2266.
- 3-Oxoundecanoyl-[acyl-carrier protein] + H+ + Nicotinamide adenine dinucleotide phosphate - reduced → (R)-3-Hydroxyundecanoyl-[acyl-carrier protein] + Nicotinamide adenine dinucleotide phosphate in the cytoplasm. 3-oxoacyl-[acyl-carrier-protein] reductase (n-C11:0) (EC 1.1.1.100), encoded by GA0070618_3171. Included by getModelFromHomology
- (R)-3-Hydroxyundecanoyl-[acyl-carrier protein] + Nicotinamide adenine dinucleotide phosphate → 3-Oxoundecanoyl-[acyl-carrier protein] + H+ + Nicotinamide adenine dinucleotide phosphate - reduced in the cytoplasm. 3OAR110_reverse_num3 (EC 1.1.1.100), encoded by GA0070618_3171.
- 3-Oxoundecanoyl-[acyl-carrier protein] + H+ + Nicotinamide adenine dinucleotide phosphate - reduced → (R)-3-Hydroxyundecanoyl-[acyl-carrier protein] + Nicotinamide adenine dinucleotide phosphate in the cytoplasm. 3-oxoacyl-[acyl-carrier-protein] reductase (n-C11:0) (EC 1.1.1.100), encoded by GA0070618_4096. Included by getModelFromHomology
- (R)-3-Hydroxyundecanoyl-[acyl-carrier protein] + Nicotinamide adenine dinucleotide phosphate → 3-Oxoundecanoyl-[acyl-carrier protein] + H+ + Nicotinamide adenine dinucleotide phosphate - reduced in the cytoplasm. 3OAR110_reverse_num4 (EC 1.1.1.100), encoded by GA0070618_4096.
- 3-Oxoundecanoyl-[acyl-carrier protein] + H+ + Nicotinamide adenine dinucleotide phosphate - reduced → (R)-3-Hydroxyundecanoyl-[acyl-carrier protein] + Nicotinamide adenine dinucleotide phosphate in the cytoplasm. 3-oxoacyl-[acyl-carrier-protein] reductase (n-C11:0) (EC 1.1.1.100), encoded by GA0070618_4136. Included by getModelFromHomology
- (R)-3-Hydroxyundecanoyl-[acyl-carrier protein] + Nicotinamide adenine dinucleotide phosphate → 3-Oxoundecanoyl-[acyl-carrier protein] + H+ + Nicotinamide adenine dinucleotide phosphate - reduced in the cytoplasm. 3OAR110_reverse_num5 (EC 1.1.1.100), encoded by GA0070618_4136.
- 3-Oxoundecanoyl-[acyl-carrier protein] + H+ + Nicotinamide adenine dinucleotide phosphate - reduced → (R)-3-Hydroxyundecanoyl-[acyl-carrier protein] + Nicotinamide adenine dinucleotide phosphate in the cytoplasm. 3-oxoacyl-[acyl-carrier-protein] reductase (n-C11:0) (EC 1.1.1.100), encoded by GA0070618_5042. Included by getModelFromHomology
- (R)-3-Hydroxyundecanoyl-[acyl-carrier protein] + Nicotinamide adenine dinucleotide phosphate → 3-Oxoundecanoyl-[acyl-carrier protein] + H+ + Nicotinamide adenine dinucleotide phosphate - reduced in the cytoplasm. 3OAR110_reverse_num6 (EC 1.1.1.100), encoded by GA0070618_5042.
- 3-Oxoundecanoyl-[acyl-carrier protein] + H+ + Nicotinamide adenine dinucleotide phosphate - reduced → (R)-3-Hydroxyundecanoyl-[acyl-carrier protein] + Nicotinamide adenine dinucleotide phosphate in the cytoplasm. 3-oxoacyl-[acyl-carrier-protein] reductase (n-C11:0) (EC 1.1.1.100), encoded by GA0070618_5057. Included by getModelFromHomology
- (R)-3-Hydroxyundecanoyl-[acyl-carrier protein] + Nicotinamide adenine dinucleotide phosphate → 3-Oxoundecanoyl-[acyl-carrier protein] + H+ + Nicotinamide adenine dinucleotide phosphate - reduced in the cytoplasm. 3OAR110_reverse_num7 (EC 1.1.1.100), encoded by GA0070618_5057.
- H+ + Malonyl-[acyl-carrier protein] + Nonanoyl-ACP (n-C9:0ACP) → 3-Oxoundecanoyl-[acyl-carrier protein] + acyl carrier protein + CO2 in the cytoplasm. 3-oxoacyl-[acyl-carrier-protein] synthase (n-C11:0) (EC 2.3.1.179), encoded by GA0070618_5558. Included by getModelFromHomology
- H+ + Nicotinamide adenine dinucleotide phosphate - reduced + trans-non-2-enoyl-[acyl-carrier protein] → Nicotinamide adenine dinucleotide phosphate + Nonanoyl-ACP (n-C9:0ACP) in the cytoplasm. enoyl-[acyl-carrier-protein] reductase (NADPH) (n-C9:0) (EC 1.3.1.10), encoded by GA0070618_4137. Included by getModelFromHomology
- (R)-3-Hydroxynonanoyl-[acyl-carrier protein] + Nicotinamide adenine dinucleotide phosphate → 3-Oxononanoyl-[acyl-carrier protein] + H+ + Nicotinamide adenine dinucleotide phosphate - reduced in the cytoplasm. 3OAR90_reverse_num1 (EC 1.1.1.100), encoded by GA0070618_1814.
- 3-Oxononanoyl-[acyl-carrier protein] + H+ + Nicotinamide adenine dinucleotide phosphate - reduced → (R)-3-Hydroxynonanoyl-[acyl-carrier protein] + Nicotinamide adenine dinucleotide phosphate in the cytoplasm. 3-oxoacyl-[acyl-carrier-protein] reductase (n-C9:0) (EC 1.1.1.100), encoded by GA0070618_2266. Included by getModelFromHomology
- (R)-3-Hydroxynonanoyl-[acyl-carrier protein] + Nicotinamide adenine dinucleotide phosphate → 3-Oxononanoyl-[acyl-carrier protein] + H+ + Nicotinamide adenine dinucleotide phosphate - reduced in the cytoplasm. 3OAR90_reverse_num2 (EC 1.1.1.100), encoded by GA0070618_2266.
- 3-Oxononanoyl-[acyl-carrier protein] + H+ + Nicotinamide adenine dinucleotide phosphate - reduced → (R)-3-Hydroxynonanoyl-[acyl-carrier protein] + Nicotinamide adenine dinucleotide phosphate in the cytoplasm. 3-oxoacyl-[acyl-carrier-protein] reductase (n-C9:0) (EC 1.1.1.100), encoded by GA0070618_3171. Included by getModelFromHomology
- (R)-3-Hydroxynonanoyl-[acyl-carrier protein] + Nicotinamide adenine dinucleotide phosphate → 3-Oxononanoyl-[acyl-carrier protein] + H+ + Nicotinamide adenine dinucleotide phosphate - reduced in the cytoplasm. 3OAR90_reverse_num3 (EC 1.1.1.100), encoded by GA0070618_3171.
- 3-Oxononanoyl-[acyl-carrier protein] + H+ + Nicotinamide adenine dinucleotide phosphate - reduced → (R)-3-Hydroxynonanoyl-[acyl-carrier protein] + Nicotinamide adenine dinucleotide phosphate in the cytoplasm. 3-oxoacyl-[acyl-carrier-protein] reductase (n-C9:0) (EC 1.1.1.100), encoded by GA0070618_4096. Included by getModelFromHomology
- (R)-3-Hydroxynonanoyl-[acyl-carrier protein] + Nicotinamide adenine dinucleotide phosphate → 3-Oxononanoyl-[acyl-carrier protein] + H+ + Nicotinamide adenine dinucleotide phosphate - reduced in the cytoplasm. 3OAR90_reverse_num4 (EC 1.1.1.100), encoded by GA0070618_4096.
- 3-Oxononanoyl-[acyl-carrier protein] + H+ + Nicotinamide adenine dinucleotide phosphate - reduced → (R)-3-Hydroxynonanoyl-[acyl-carrier protein] + Nicotinamide adenine dinucleotide phosphate in the cytoplasm. 3-oxoacyl-[acyl-carrier-protein] reductase (n-C9:0) (EC 1.1.1.100), encoded by GA0070618_4136. Included by getModelFromHomology
- (R)-3-Hydroxynonanoyl-[acyl-carrier protein] + Nicotinamide adenine dinucleotide phosphate → 3-Oxononanoyl-[acyl-carrier protein] + H+ + Nicotinamide adenine dinucleotide phosphate - reduced in the cytoplasm. 3OAR90_reverse_num5 (EC 1.1.1.100), encoded by GA0070618_4136.
- 3-Oxononanoyl-[acyl-carrier protein] + H+ + Nicotinamide adenine dinucleotide phosphate - reduced → (R)-3-Hydroxynonanoyl-[acyl-carrier protein] + Nicotinamide adenine dinucleotide phosphate in the cytoplasm. 3-oxoacyl-[acyl-carrier-protein] reductase (n-C9:0) (EC 1.1.1.100), encoded by GA0070618_5042. Included by getModelFromHomology
- (R)-3-Hydroxynonanoyl-[acyl-carrier protein] + Nicotinamide adenine dinucleotide phosphate → 3-Oxononanoyl-[acyl-carrier protein] + H+ + Nicotinamide adenine dinucleotide phosphate - reduced in the cytoplasm. 3OAR90_reverse_num6 (EC 1.1.1.100), encoded by GA0070618_5042.
- 3-Oxononanoyl-[acyl-carrier protein] + H+ + Nicotinamide adenine dinucleotide phosphate - reduced → (R)-3-Hydroxynonanoyl-[acyl-carrier protein] + Nicotinamide adenine dinucleotide phosphate in the cytoplasm. 3-oxoacyl-[acyl-carrier-protein] reductase (n-C9:0) (EC 1.1.1.100), encoded by GA0070618_5057. Included by getModelFromHomology
- (R)-3-Hydroxynonanoyl-[acyl-carrier protein] + Nicotinamide adenine dinucleotide phosphate → 3-Oxononanoyl-[acyl-carrier protein] + H+ + Nicotinamide adenine dinucleotide phosphate - reduced in the cytoplasm. 3OAR90_reverse_num7 (EC 1.1.1.100), encoded by GA0070618_5057.
- H+ + Heptanoyl-ACP (n-C7:0ACP) + Malonyl-[acyl-carrier protein] → 3-Oxononanoyl-[acyl-carrier protein] + acyl carrier protein + CO2 in the cytoplasm. 3-oxoacyl-[acyl-carrier-protein] synthase (n-C9:0) (EC 2.3.1.179), encoded by GA0070618_5558. Included by getModelFromHomology
- H+ + Nicotinamide adenine dinucleotide phosphate - reduced + trans-hep-2-enoyl-[acyl-carrier protein] → Heptanoyl-ACP (n-C7:0ACP) + Nicotinamide adenine dinucleotide phosphate in the cytoplasm. enoyl-[acyl-carrier-protein] reductase (NADPH) (n-C7:0) (EC 1.3.1.10), encoded by GA0070618_4137. Included by getModelFromHomology
- (R)-3-Hydroxyheptanoyl-[acyl-carrier protein] + Nicotinamide adenine dinucleotide phosphate → 3-Oxoheptanoyl-[acyl-carrier protein] + H+ + Nicotinamide adenine dinucleotide phosphate - reduced in the cytoplasm. 3OAR70_reverse_num1 (EC 1.1.1.100), encoded by GA0070618_1814.
- 3-Oxoheptanoyl-[acyl-carrier protein] + H+ + Nicotinamide adenine dinucleotide phosphate - reduced → (R)-3-Hydroxyheptanoyl-[acyl-carrier protein] + Nicotinamide adenine dinucleotide phosphate in the cytoplasm. 3-oxoacyl-[acyl-carrier-protein] reductase (n-C7:0) (EC 1.1.1.100), encoded by GA0070618_2266. Included by getModelFromHomology
- (R)-3-Hydroxyheptanoyl-[acyl-carrier protein] + Nicotinamide adenine dinucleotide phosphate → 3-Oxoheptanoyl-[acyl-carrier protein] + H+ + Nicotinamide adenine dinucleotide phosphate - reduced in the cytoplasm. 3OAR70_reverse_num2 (EC 1.1.1.100), encoded by GA0070618_2266.
- 3-Oxoheptanoyl-[acyl-carrier protein] + H+ + Nicotinamide adenine dinucleotide phosphate - reduced → (R)-3-Hydroxyheptanoyl-[acyl-carrier protein] + Nicotinamide adenine dinucleotide phosphate in the cytoplasm. 3-oxoacyl-[acyl-carrier-protein] reductase (n-C7:0) (EC 1.1.1.100), encoded by GA0070618_3171. Included by getModelFromHomology
- (R)-3-Hydroxyheptanoyl-[acyl-carrier protein] + Nicotinamide adenine dinucleotide phosphate → 3-Oxoheptanoyl-[acyl-carrier protein] + H+ + Nicotinamide adenine dinucleotide phosphate - reduced in the cytoplasm. 3OAR70_reverse_num3 (EC 1.1.1.100), encoded by GA0070618_3171.
- 3-Oxoheptanoyl-[acyl-carrier protein] + H+ + Nicotinamide adenine dinucleotide phosphate - reduced → (R)-3-Hydroxyheptanoyl-[acyl-carrier protein] + Nicotinamide adenine dinucleotide phosphate in the cytoplasm. 3-oxoacyl-[acyl-carrier-protein] reductase (n-C7:0) (EC 1.1.1.100), encoded by GA0070618_4096. Included by getModelFromHomology
- (R)-3-Hydroxyheptanoyl-[acyl-carrier protein] + Nicotinamide adenine dinucleotide phosphate → 3-Oxoheptanoyl-[acyl-carrier protein] + H+ + Nicotinamide adenine dinucleotide phosphate - reduced in the cytoplasm. 3OAR70_reverse_num4 (EC 1.1.1.100), encoded by GA0070618_4096.
- 3-Oxoheptanoyl-[acyl-carrier protein] + H+ + Nicotinamide adenine dinucleotide phosphate - reduced → (R)-3-Hydroxyheptanoyl-[acyl-carrier protein] + Nicotinamide adenine dinucleotide phosphate in the cytoplasm. 3-oxoacyl-[acyl-carrier-protein] reductase (n-C7:0) (EC 1.1.1.100), encoded by GA0070618_4136. Included by getModelFromHomology
- (R)-3-Hydroxyheptanoyl-[acyl-carrier protein] + Nicotinamide adenine dinucleotide phosphate → 3-Oxoheptanoyl-[acyl-carrier protein] + H+ + Nicotinamide adenine dinucleotide phosphate - reduced in the cytoplasm. 3OAR70_reverse_num5 (EC 1.1.1.100), encoded by GA0070618_4136.
- 3-Oxoheptanoyl-[acyl-carrier protein] + H+ + Nicotinamide adenine dinucleotide phosphate - reduced → (R)-3-Hydroxyheptanoyl-[acyl-carrier protein] + Nicotinamide adenine dinucleotide phosphate in the cytoplasm. 3-oxoacyl-[acyl-carrier-protein] reductase (n-C7:0) (EC 1.1.1.100), encoded by GA0070618_5042. Included by getModelFromHomology
- (R)-3-Hydroxyheptanoyl-[acyl-carrier protein] + Nicotinamide adenine dinucleotide phosphate → 3-Oxoheptanoyl-[acyl-carrier protein] + H+ + Nicotinamide adenine dinucleotide phosphate - reduced in the cytoplasm. 3OAR70_reverse_num6 (EC 1.1.1.100), encoded by GA0070618_5042.
- 3-Oxoheptanoyl-[acyl-carrier protein] + H+ + Nicotinamide adenine dinucleotide phosphate - reduced → (R)-3-Hydroxyheptanoyl-[acyl-carrier protein] + Nicotinamide adenine dinucleotide phosphate in the cytoplasm. 3-oxoacyl-[acyl-carrier-protein] reductase (n-C7:0) (EC 1.1.1.100), encoded by GA0070618_5057. Included by getModelFromHomology
- (R)-3-Hydroxyheptanoyl-[acyl-carrier protein] + Nicotinamide adenine dinucleotide phosphate → 3-Oxoheptanoyl-[acyl-carrier protein] + H+ + Nicotinamide adenine dinucleotide phosphate - reduced in the cytoplasm. 3OAR70_reverse_num7 (EC 1.1.1.100), encoded by GA0070618_5057.
- H+ + Malonyl-[acyl-carrier protein] + Pentanoyl-ACP (n-C5:0ACP) → 3-Oxoheptanoyl-[acyl-carrier protein] + acyl carrier protein + CO2 in the cytoplasm. 3-oxoacyl-[acyl-carrier-protein] synthase (n-C7:0) (EC 2.3.1.179), encoded by GA0070618_5558. Included by getModelFromHomology
- H+ + Nicotinamide adenine dinucleotide phosphate - reduced + trans-pent-2-enoyl-[acyl-carrier protein] → Nicotinamide adenine dinucleotide phosphate + Pentanoyl-ACP (n-C5:0ACP) in the cytoplasm. enoyl-[acyl-carrier-protein] reductase (NADPH) (n-C5:0) (EC 1.3.1.10), encoded by GA0070618_4137. Included by getModelFromHomology
- Butyryl-ACP (n-C4:0ACP) + H+ + Malonyl-[acyl-carrier protein] (specific to CDA) → 3-Oxohexanoyl-[acyl-carrier protein] + acyl carrier protein (specific to CDA) + CO2 in the cytoplasm. 3-oxoacyl-[acyl-carrier-protein] synthase (n-C6:0) (EC 2.3.1.179), encoded by GA0070618_5558. Included by getModelFromHomology
- Butyryl-ACP (n-C4:0ACP) + H+ + Malonyl-[acyl-carrier protein] (specific to RED(redQ)) → 3-Oxohexanoyl-[acyl-carrier protein] + acyl carrier protein (specific to RED(redQ)) + CO2 in the cytoplasm. 3-oxoacyl-[acyl-carrier-protein] synthase (n-C6:0) (EC 2.3.1.179), encoded by GA0070618_3663. Included by getModelFromHomology
- Butyryl-ACP (n-C4:0ACP) + Coenzyme A → acyl carrier protein + Butanoyl-CoA in the cytoplasm. BCOATA_reverse (EC 2.3.1.180), encoded by GA0070618_3665.
- Butyryl-ACP (n-C4:0ACP) + H+ + Malonyl-[acyl-carrier protein] → 3-Oxohexanoyl-[acyl-carrier protein] + acyl carrier protein + CO2 in the cytoplasm. 3-oxoacyl-[acyl-carrier-protein] synthase (n-C6:0) (EC 2.3.1.179), encoded by GA0070618_5558. Included by getModelFromHomology
- Butyryl-ACP (n-C4:0ACP) + H+ + Malonyl-[acyl-carrier protein] (specific to RED(redQ)) → 3-Oxohexanoyl-[acyl-carrier protein] + acyl carrier protein (specific to RED(redQ)) + CO2 in the cytoplasm. 3-oxoacyl-[acyl-carrier-protein] synthase (n-C6:0) (EC 2.3.1.179), encoded by GA0070618_5558. Included by getModelFromHomology
- H2O + Hexanoyl-ACP (n-C6:0ACP) → acyl carrier protein (specific to CDA) + H+ + Hexanoate (n-C6:0) in the cytoplasm. fatty-acyl-ACP hydrolase (EC 3.1.2.14), no gene assigned. Added via addRxnsGenesMets()
- ATP + Coenzyme A + Hexanoate (n-C6:0) → AMP + Hexanoyl-CoA (n-C6:0CoA) + Diphosphate in the cytoplasm. fatty-acid-CoA ligase (hexanoate) (EC 6.2.1.3), encoded by GA0070618_1526. Included by getModelFromHomology
- Hexanoyl-CoA (n-C6:0CoA) + O2 → Hydrogen peroxide + trans-Hex-2-enoyl-CoA in the cytoplasm. acyl-CoA dehydrogenase (hexanoyl-CoA), encoded by GA0070618_5209. Added via addRxnsGenesMets()
- Flavin adenine dinucleotide reduced + trans-Hex-2-enoyl-CoA → Flavin adenine dinucleotide oxidized + Hexanoyl-CoA (n-C6:0CoA) in the cytoplasm. acyl-CoA dehydrogenase (hexanoyl-CoA) (EC 1.3.8.7), encoded by GA0070618_0301. Included by getModelFromHomology
- H2O + trans-Hex-2-enoyl-CoA → (S)-3-Hydroxyhexanoyl-CoA in the cytoplasm. ECOAH2_reverse_num1 (EC 4.2.1.17), encoded by GA0070618_3471.
- (S)-3-Hydroxyhexanoyl-CoA → H2O + trans-Hex-2-enoyl-CoA in the cytoplasm. 3-hydroxyacyl-CoA dehydratase (3-hydroxyhexanoyl-CoA) (EC 4.2.1.17), encoded by GA0070618_3471. Included by getModelFromHomology
- Flavin adenine dinucleotide reduced + trans-Hex-2-enoyl-CoA → Flavin adenine dinucleotide oxidized + Hexanoyl-CoA (n-C6:0CoA) in the cytoplasm. acyl-CoA dehydrogenase (hexanoyl-CoA) (EC 1.3.8.7), encoded by GA0070618_5045. Included by getModelFromHomology
- Flavin adenine dinucleotide reduced + trans-Hex-2-enoyl-CoA → Flavin adenine dinucleotide oxidized + Hexanoyl-CoA (n-C6:0CoA) in the cytoplasm. acyl-CoA dehydrogenase (hexanoyl-CoA) (EC 1.3.8.7), encoded by GA0070618_5389. Included by getModelFromHomology
- Flavin adenine dinucleotide reduced + trans-Hex-2-enoyl-CoA → Flavin adenine dinucleotide oxidized + Hexanoyl-CoA (n-C6:0CoA) in the cytoplasm. acyl-CoA dehydrogenase (hexanoyl-CoA) (EC 1.3.8.7), encoded by GA0070618_5407. Included by getModelFromHomology
- H2O + trans-Hex-2-enoyl-CoA → (S)-3-Hydroxyhexanoyl-CoA in the cytoplasm. ECOAH2_reverse_num2 (EC 4.2.1.17), encoded by GA0070618_5396.
- (S)-3-Hydroxyhexanoyl-CoA + Nicotinamide adenine dinucleotide → 3-Oxohexanoyl-CoA + H+ + Nicotinamide adenine dinucleotide - reduced in the cytoplasm. HACD2_reverse_num1 (EC 1.1.1.35), encoded by GA0070618_3253.
- 3-Oxohexanoyl-CoA + Coenzyme A → Acetyl-CoA + Butanoyl-CoA in the cytoplasm. acetyl-CoA C-acyltransferase (butanoyl-CoA) (r) (EC 2.3.1.16), encoded by GA0070618_1052. Included by getModelFromHomology
- 3-Oxohexanoyl-CoA + H+ + Nicotinamide adenine dinucleotide - reduced → (S)-3-Hydroxyhexanoyl-CoA + Nicotinamide adenine dinucleotide in the cytoplasm. 3-hydroxyacyl-CoA dehydrogenase (3-oxohexanoyl-CoA) (EC 1.1.1.35), encoded by GA0070618_3253. Included by getModelFromHomology
- (S)-3-Hydroxyhexanoyl-CoA → H2O + trans-Hex-2-enoyl-CoA in the cytoplasm. 3-hydroxyacyl-CoA dehydratase (3-hydroxyhexanoyl-CoA) (EC 4.2.1.17), encoded by GA0070618_5396. Included by getModelFromHomology
- (S)-3-Hydroxyhexanoyl-CoA + Nicotinamide adenine dinucleotide → 3-Oxohexanoyl-CoA + H+ + Nicotinamide adenine dinucleotide - reduced in the cytoplasm. HACD2_reverse_num2 (EC 1.1.1.35), encoded by GA0070618_5396.
- 3-Oxohexanoyl-CoA + Coenzyme A → Acetyl-CoA + Butanoyl-CoA in the cytoplasm. acetyl-CoA C-acyltransferase (butanoyl-CoA) (r) (EC 2.3.1.16), encoded by GA0070618_2110. Included by getModelFromHomology
- 3-Oxohexanoyl-CoA + Coenzyme A → Acetyl-CoA + Butanoyl-CoA in the cytoplasm. acetyl-CoA C-acyltransferase (butanoyl-CoA) (r) (EC 2.3.1.16), encoded by GA0070618_3260. Included by getModelFromHomology
- 3-Oxohexanoyl-CoA + Coenzyme A → Acetyl-CoA + Butanoyl-CoA in the cytoplasm. acetyl-CoA C-acyltransferase (butanoyl-CoA) (r) (EC 2.3.1.16), encoded by GA0070618_0334. Included by getModelFromHomology
- 3-Oxohexanoyl-CoA + Coenzyme A → Acetyl-CoA + Butanoyl-CoA in the cytoplasm. acetyl-CoA C-acyltransferase (butanoyl-CoA) (r) (EC 2.3.1.16), encoded by GA0070618_0485. Included by getModelFromHomology
- 3-Oxohexanoyl-CoA + Coenzyme A → Acetyl-CoA + Butanoyl-CoA in the cytoplasm. acetyl-CoA C-acyltransferase (butanoyl-CoA) (r) (EC 2.3.1.16), encoded by GA0070618_5397. Included by getModelFromHomology
- 3-Oxohexanoyl-CoA + H+ + Nicotinamide adenine dinucleotide - reduced → (S)-3-Hydroxyhexanoyl-CoA + Nicotinamide adenine dinucleotide in the cytoplasm. 3-hydroxyacyl-CoA dehydrogenase (3-oxohexanoyl-CoA) (EC 1.1.1.35), encoded by GA0070618_5396. Included by getModelFromHomology
- ATP + Coenzyme A + Hexanoate (n-C6:0) → AMP + Hexanoyl-CoA (n-C6:0CoA) + Diphosphate in the cytoplasm. fatty-acid-CoA ligase (hexanoate) (EC 6.2.1.3), encoded by GA0070618_3779. Included by getModelFromHomology
- ATP + Coenzyme A + Hexanoate (n-C6:0) → AMP + Hexanoyl-CoA (n-C6:0CoA) + Diphosphate in the cytoplasm. fatty-acid-CoA ligase (hexanoate) (EC 6.2.1.3), encoded by GA0070618_3819. Included by getModelFromHomology
- ATP + Coenzyme A + Hexanoate (n-C6:0) → AMP + Hexanoyl-CoA (n-C6:0CoA) + Diphosphate in the cytoplasm. fatty-acid-CoA ligase (hexanoate) (EC 6.2.1.3), encoded by GA0070618_3934. Included by getModelFromHomology
- ATP + Coenzyme A + Hexanoate (n-C6:0) → AMP + Hexanoyl-CoA (n-C6:0CoA) + Diphosphate in the cytoplasm. fatty-acid-CoA ligase (hexanoate) (EC 6.2.1.3), encoded by GA0070618_4934. Included by getModelFromHomology
- ATP + Coenzyme A + Hexanoate (n-C6:0) → AMP + Hexanoyl-CoA (n-C6:0CoA) + Diphosphate in the cytoplasm. fatty-acid-CoA ligase (hexanoate) (EC 6.2.1.3), encoded by GA0070618_4936. Included by getModelFromHomology
- ATP + Coenzyme A + Hexanoate (n-C6:0) → AMP + Hexanoyl-CoA (n-C6:0CoA) + Diphosphate in the cytoplasm. fatty-acid-CoA ligase (hexanoate) (EC 6.2.1.3), encoded by GA0070618_5060. Included by getModelFromHomology
- ATP + Coenzyme A + Hexanoate (n-C6:0) → AMP + Hexanoyl-CoA (n-C6:0CoA) + Diphosphate in the cytoplasm. fatty-acid-CoA ligase (hexanoate) (EC 6.2.1.3), encoded by GA0070618_5404. Included by getModelFromHomology
- H+ + Hexanoyl-ACP (n-C6:0ACP) + Malonyl-[acyl-carrier protein] → 3-Oxooctanoyl-[acyl-carrier protein] + acyl carrier protein + CO2 in the cytoplasm. 3-oxoacyl-[acyl-carrier-protein] synthase (n-C8:0) (EC 2.3.1.179), encoded by GA0070618_5558. Included by getModelFromHomology
- H+ + Hexanoyl-ACP (n-C6:0ACP) + Malonyl-[acyl-carrier protein] (specific to RED(redQ)) → 3-Oxooctanoyl-[acyl-carrier protein] + acyl carrier protein (specific to RED(redQ)) + CO2 in the cytoplasm. 3-oxoacyl-[acyl-carrier-protein] synthase (n-C8:0) (EC 2.3.1.179), encoded by GA0070618_5558. Included by getModelFromHomology
- H+ + Nicotinamide adenine dinucleotide phosphate - reduced + trans-Hex-2-enoyl-[acyl-carrier protein] → Hexanoyl-ACP (n-C6:0ACP) + Nicotinamide adenine dinucleotide phosphate in the cytoplasm. enoyl-[acyl-carrier-protein] reductase (NADPH) (n-C6:0) (EC 1.3.1.10), encoded by GA0070618_4137. Included by getModelFromHomology
- H+ + Nicotinamide adenine dinucleotide - reduced + trans-Hex-2-enoyl-[acyl-carrier protein] → Hexanoyl-ACP (n-C6:0ACP) + Nicotinamide adenine dinucleotide in the cytoplasm. enoyl-[acyl-carrier-protein] reductase (NADH) (n-C6:0) (EC 1.3.1.9), encoded by GA0070618_4137. Included by getModelFromHomology
- H+ + Nicotinamide adenine dinucleotide phosphate - reduced + trans-Hex-2-enoyl-[acyl-carrier protein] → Hexanoyl-ACP (n-C6:0ACP) + Nicotinamide adenine dinucleotide phosphate in the cytoplasm. enoyl-[acyl-carrier-protein] reductase (NADPH) (n-C6:0) (EC 1.3.1.10), encoded by GA0070618_4137. Included by getModelFromHomology
- But-2-enoyl-[acyl-carrier protein] + H+ + Nicotinamide adenine dinucleotide phosphate - reduced → Butyryl-ACP (n-C4:0ACP) + Nicotinamide adenine dinucleotide phosphate in the cytoplasm. enoyl-[acyl-carrier-protein] reductase (NADPH) (n-C4:0) (EC 1.3.1.10), encoded by GA0070618_4137. Included by getModelFromHomology
- But-2-enoyl-[acyl-carrier protein] + H+ + Nicotinamide adenine dinucleotide - reduced → Butyryl-ACP (n-C4:0ACP) + Nicotinamide adenine dinucleotide in the cytoplasm. enoyl-[acyl-carrier-protein] reductase (NADH) (n-C4:0) (EC 1.3.1.9), encoded by GA0070618_4137. Included by getModelFromHomology
- But-2-enoyl-[acyl-carrier protein] + H+ + Nicotinamide adenine dinucleotide phosphate - reduced → Butyryl-ACP (n-C4:0ACP) + Nicotinamide adenine dinucleotide phosphate in the cytoplasm. enoyl-[acyl-carrier-protein] reductase (NADPH) (n-C4:0) (EC 1.3.1.10), encoded by GA0070618_4137. Included by getModelFromHomology
- Coenzyme A + Malonyl-[acyl-carrier protein] (specific to RED(redQ)) → acyl carrier protein (specific to RED(redQ)) + Malonyl-CoA in the cytoplasm. REDS1_reverse (EC 2.3.1.39), encoded by GA0070618_3666 and redQ.
- H+ + Malonyl-[acyl-carrier protein] (specific to RED(redQ)) + Octanoyl-ACP (n-C8:0ACP) → 3-Oxodecanoyl-[acyl-carrier protein] + acyl carrier protein (specific to RED(redQ)) + CO2 in the cytoplasm. 3-oxoacyl-[acyl-carrier-protein] synthase (n-C10:0) (EC 2.3.1.179), encoded by GA0070618_5558. Included by getModelFromHomology
- Decanoyl-ACP (n-C10:0ACP) + H+ + Malonyl-[acyl-carrier protein] (specific to RED(redQ)) → 3-Oxododecanoyl-[acyl-carrier protein] + acyl carrier protein (specific to RED(redQ)) + CO2 in the cytoplasm. 3-oxoacyl-[acyl-carrier-protein] synthase (n-C12:0) (EC 2.3.1.179), encoded by GA0070618_5558. Included by getModelFromHomology
- H2O + Nicotinamide adenine dinucleotide phosphate + Succinic semialdehyde → 2 H+ + Nicotinamide adenine dinucleotide phosphate - reduced + Succinate in the cytoplasm. succinate-semialdehyde dehydrogenase (NADP) (EC 1.2.1.16, 1.2.1.79), encoded by GA0070618_0031. Included by getModelFromHomology
- H2O + Nicotinamide adenine dinucleotide phosphate + Succinic semialdehyde → 2 H+ + Nicotinamide adenine dinucleotide phosphate - reduced + Succinate in the cytoplasm. succinate-semialdehyde dehydrogenase (NADP) (EC 1.2.1.16, 1.2.1.79), encoded by GA0070618_4468. Included by getModelFromHomology
- H2O + Nicotinamide adenine dinucleotide phosphate + Succinic semialdehyde → 2 H+ + Nicotinamide adenine dinucleotide phosphate - reduced + Succinate in the cytoplasm. succinate-semialdehyde dehydrogenase (NADP) (EC 1.2.1.16, 1.2.1.79), encoded by GA0070618_4645. Included by getModelFromHomology
- H2O + Nicotinamide adenine dinucleotide phosphate + Succinic semialdehyde → 2 H+ + Nicotinamide adenine dinucleotide phosphate - reduced + Succinate in the cytoplasm. succinate-semialdehyde dehydrogenase (NADP) (EC 1.2.1.16, 1.2.1.79), encoded by GA0070618_4654. Included by getModelFromHomology
- H2O + Nicotinamide adenine dinucleotide phosphate + Succinic semialdehyde → 2 H+ + Nicotinamide adenine dinucleotide phosphate - reduced + Succinate in the cytoplasm. succinate-semialdehyde dehydrogenase (NADP) (EC 1.2.1.16, 1.2.1.79), encoded by GA0070618_4690. Included by getModelFromHomology
- anthraniloyl-CoA + 2 H+ + 2 Nicotinamide adenine dinucleotide - reduced + O2 → 2-amino-5-oxocyclohex-1-enecarboxyl-CoA + H2O + 2 Nicotinamide adenine dinucleotide in the cytoplasm. 2-amninobenzoyl-CoA monooxygenase/reductase (NADH) (EC 1.14.13.40), encoded by GA0070618_0488. Included by getModelFromHomology
- anthraniloyl-CoA + 2 H+ + 2 Nicotinamide adenine dinucleotide phosphate - reduced + O2 → 2-amino-5-oxocyclohex-1-enecarboxyl-CoA + H2O + 2 Nicotinamide adenine dinucleotide phosphate in the cytoplasm. 2-amninobenzoyl-CoA monooxygenase/reductase (NADPH) (EC 1.14.13.40), encoded by GA0070618_0488. Included by getModelFromHomology
- (2Z,4E)-2-amino-6-oxohexa-2,4-dienoate + H2O + Nicotinamide adenine dinucleotide → (2Z,4E)-2-aminomuconate + H+ + Nicotinamide adenine dinucleotide - reduced in the cytoplasm. 2-aminomucoate semialdehyde dehydrogenase;2-aminomuconate 6-semialdehyde dehydrogenase;2-aminomuconate semialdehyde dehydrogenase;2-aminomuconic 6-semialdehyde dehydrogenase;2-aminomuconate-semialdehyde dehydrogenase (EC 1.2.1.32), encoded by GA0070618_0984. Included by getModelFromHomology
- 2-chloroacrylate + H+ + Nicotinamide adenine dinucleotide phosphate - reduced → (S)-2-chloropropanoate + Nicotinamide adenine dinucleotide phosphate in the cytoplasm. 2-chloroacrylate reductase (EC 1.3.1.103), encoded by GA0070618_2118. Included by getModelFromHomology
- 2-keto-D-gluconate + ATP → 2-dehydro-6-phospho-D-gluconate + ADP + H+ in the cytoplasm. 2-ketogluconokinase (EC 2.7.1.13), encoded by GA0070618_3884. Included by getModelFromHomology
- 2-dehydro-3-deoxy-L-rhamnonate + Nicotinamide adenine dinucleotide → 2,4-didehydro-3-deoxy-L-rhamnonate + H+ + Nicotinamide adenine dinucleotide - reduced in the cytoplasm. 2-keto-3-deoxy-L-rhamnonate 4-dehydrogenase (EC 1.1.1.401), encoded by GA0070618_5625. Included by getModelFromHomology
- 2 flaviolin + H+ + Nicotinamide adenine dinucleotide phosphate - reduced + O2 → 3,3'-biflaviolin + 2 H2O + Nicotinamide adenine dinucleotide phosphate in the cytoplasm. 3,3'-biflaviolin synthase (EC 1.14.21.7), encoded by GA0070618_1466. Included by getModelFromHomology
- 2 flaviolin + H+ + Nicotinamide adenine dinucleotide phosphate - reduced + O2 → 3,8'-biflaviolin + 2 H2O + Nicotinamide adenine dinucleotide phosphate in the cytoplasm. 3,8'-biflaviolin synthase (EC 1.14.21.7), encoded by GA0070618_1466. Included by getModelFromHomology
- 3,8-divinylprotochlorophyllidea + H+ + Nicotinamide adenine dinucleotide phosphate - reduced → 3,8-divinylchlorophyllidea + Nicotinamide adenine dinucleotide phosphate in the cytoplasm. 3,8-divinyl-protochlorophyllide oxidoreductase (EC 1.3.1.33), encoded by GA0070618_2259. Included by getModelFromHomology
- 3-chlorobenzylalcohol + Nicotinamide adenine dinucleotide → 3-chlorobenzaldehyde + H+ + Nicotinamide adenine dinucleotide - reduced in the cytoplasm. 3-chlorobenzyl alcohol dehydrogenase (EC 1.1.1.90), encoded by GA0070618_5401. Included by getModelFromHomology
- Decanoyl-[acp] + H+ + Malonyl-[acyl-carrier protein] → 3-Oxododecanoyl-[acyl-carrier protein] + acyl carrier protein + CO2 in the cytoplasm. 3-oxoacyl-[acyl-carrier-protein] synthase (n-C12:0) (EC 2.3.1.179), encoded by GA0070618_3663. Included by getModelFromHomology
- cis-dec-3-enoyl-[acyl-carrier protein] (n-C10:1) + H+ + Malonyl-[acyl-carrier protein] → 3-oxo-cis-dodec-5-enoyl-[acyl-carrier protein] + acyl carrier protein + CO2 in the cytoplasm. 3-oxoacyl-[acyl-carrier-protein] synthase (n-C12:1) (EC 2.3.1.179), encoded by GA0070618_3663. Included by getModelFromHomology
- 3-oxo-cis-dodec-5-enoyl-[acyl-carrier protein] + H+ + Nicotinamide adenine dinucleotide phosphate - reduced → (R)-3-hydroxy-cis-dodec-5-enoyl-[acyl-carrier protein] + Nicotinamide adenine dinucleotide phosphate in the cytoplasm. 3-oxoacyl-[acyl-carrier-protein] reductase (n-C12:1) (EC 1.1.1.100), encoded by GA0070618_1814. Included by getModelFromHomology
- (R)-3-hydroxy-cis-dodec-5-enoyl-[acyl-carrier protein] + Nicotinamide adenine dinucleotide phosphate → 3-oxo-cis-dodec-5-enoyl-[acyl-carrier protein] + H+ + Nicotinamide adenine dinucleotide phosphate - reduced in the cytoplasm. 3OAR121_reverse_num1 (EC 1.1.1.100), encoded by GA0070618_1814.
- 3-oxo-cis-dodec-5-enoyl-[acyl-carrier protein] + H+ + Nicotinamide adenine dinucleotide phosphate - reduced → (R)-3-hydroxy-cis-dodec-5-enoyl-[acyl-carrier protein] + Nicotinamide adenine dinucleotide phosphate in the cytoplasm. 3-oxoacyl-[acyl-carrier-protein] reductase (n-C12:1) (EC 1.1.1.100), encoded by GA0070618_2266. Included by getModelFromHomology
- (R)-3-hydroxy-cis-dodec-5-enoyl-[acyl-carrier protein] + Nicotinamide adenine dinucleotide phosphate → 3-oxo-cis-dodec-5-enoyl-[acyl-carrier protein] + H+ + Nicotinamide adenine dinucleotide phosphate - reduced in the cytoplasm. 3OAR121_reverse_num2 (EC 1.1.1.100), encoded by GA0070618_2266.
- 3-oxo-cis-dodec-5-enoyl-[acyl-carrier protein] + H+ + Nicotinamide adenine dinucleotide phosphate - reduced → (R)-3-hydroxy-cis-dodec-5-enoyl-[acyl-carrier protein] + Nicotinamide adenine dinucleotide phosphate in the cytoplasm. 3-oxoacyl-[acyl-carrier-protein] reductase (n-C12:1) (EC 1.1.1.100), encoded by GA0070618_3171. Included by getModelFromHomology
- (R)-3-hydroxy-cis-dodec-5-enoyl-[acyl-carrier protein] + Nicotinamide adenine dinucleotide phosphate → 3-oxo-cis-dodec-5-enoyl-[acyl-carrier protein] + H+ + Nicotinamide adenine dinucleotide phosphate - reduced in the cytoplasm. 3OAR121_reverse_num3 (EC 1.1.1.100), encoded by GA0070618_3171.
- 3-oxo-cis-dodec-5-enoyl-[acyl-carrier protein] + H+ + Nicotinamide adenine dinucleotide phosphate - reduced → (R)-3-hydroxy-cis-dodec-5-enoyl-[acyl-carrier protein] + Nicotinamide adenine dinucleotide phosphate in the cytoplasm. 3-oxoacyl-[acyl-carrier-protein] reductase (n-C12:1) (EC 1.1.1.100), encoded by GA0070618_4096. Included by getModelFromHomology
- (R)-3-hydroxy-cis-dodec-5-enoyl-[acyl-carrier protein] + Nicotinamide adenine dinucleotide phosphate → 3-oxo-cis-dodec-5-enoyl-[acyl-carrier protein] + H+ + Nicotinamide adenine dinucleotide phosphate - reduced in the cytoplasm. 3OAR121_reverse_num4 (EC 1.1.1.100), encoded by GA0070618_4096.
- 3-oxo-cis-dodec-5-enoyl-[acyl-carrier protein] + H+ + Nicotinamide adenine dinucleotide phosphate - reduced → (R)-3-hydroxy-cis-dodec-5-enoyl-[acyl-carrier protein] + Nicotinamide adenine dinucleotide phosphate in the cytoplasm. 3-oxoacyl-[acyl-carrier-protein] reductase (n-C12:1) (EC 1.1.1.100), encoded by GA0070618_4136. Included by getModelFromHomology
- (R)-3-hydroxy-cis-dodec-5-enoyl-[acyl-carrier protein] + Nicotinamide adenine dinucleotide phosphate → 3-oxo-cis-dodec-5-enoyl-[acyl-carrier protein] + H+ + Nicotinamide adenine dinucleotide phosphate - reduced in the cytoplasm. 3OAR121_reverse_num5 (EC 1.1.1.100), encoded by GA0070618_4136.
- 3-oxo-cis-dodec-5-enoyl-[acyl-carrier protein] + H+ + Nicotinamide adenine dinucleotide phosphate - reduced → (R)-3-hydroxy-cis-dodec-5-enoyl-[acyl-carrier protein] + Nicotinamide adenine dinucleotide phosphate in the cytoplasm. 3-oxoacyl-[acyl-carrier-protein] reductase (n-C12:1) (EC 1.1.1.100), encoded by GA0070618_5042. Included by getModelFromHomology
- (R)-3-hydroxy-cis-dodec-5-enoyl-[acyl-carrier protein] + Nicotinamide adenine dinucleotide phosphate → 3-oxo-cis-dodec-5-enoyl-[acyl-carrier protein] + H+ + Nicotinamide adenine dinucleotide phosphate - reduced in the cytoplasm. 3OAR121_reverse_num6 (EC 1.1.1.100), encoded by GA0070618_5042.
- 3-oxo-cis-dodec-5-enoyl-[acyl-carrier protein] + H+ + Nicotinamide adenine dinucleotide phosphate - reduced → (R)-3-hydroxy-cis-dodec-5-enoyl-[acyl-carrier protein] + Nicotinamide adenine dinucleotide phosphate in the cytoplasm. 3-oxoacyl-[acyl-carrier-protein] reductase (n-C12:1) (EC 1.1.1.100), encoded by GA0070618_5057. Included by getModelFromHomology